filtered-Reactions.tbl (DriesClose/Validation-PaRMMoSaHN): dTDP-N-acetylviosamine biosynthesis
Organism: an organism or community that the file does not name
4 reactions and 3 genes.

1. dTDPglucose 4,6-hydro-lyase (rxn01997_c0), EC 4.2.1.46
   dTDPglucose → H2O + dTDP-4-oxo-6-deoxy-D-glucose  (cytosol)
   Genes: OCPOBL_05405
   KEGG R06513; MetaNetX MNXR104761

2. dTDP-4-acetamido-4,6-dideoxy-D-glucose:2-oxoglutarate aminotransferase (rxn01998_c0), EC 2.6.1.33
   H+ + 2-Oxoglutarate + CoA + dTDP-4-acetamido-4,6-dideoxy-D-glucose ⇌ L-Glutamate + Acetyl-CoA + dTDP-4-oxo-6-deoxy-D-glucose  (cytosol)
   Genes: OCPOBL_00940
   KEGG R02772; MetaNetX MNXR107717

3. dTDP-4-amino-4,6-dideoxy-D-glucose:2-oxoglutarate aminotransferase (rxn01999_c0), EC 2.6.1.33
   2-Oxoglutarate + dTDP-4-amino-4,6-dideoxy-D-glucose ⇌ L-Glutamate + dTDP-4-oxo-6-deoxy-D-glucose  (cytosol)
   Genes: OCPOBL_00940
   KEGG R02773; MetaNetX MNXR107718

4. dTDP-4-amino-4,6-dideoxy-D-galactose:2-oxoglutarate aminotransferase (rxn03066_c0), EC 2.6.1.59
   2-Oxoglutarate + dTDP-4-amino-4,6-dideoxy-D-galactose ⇌ L-Glutamate + dTDP-4-oxo-6-deoxy-D-glucose  (cytosol)
   Genes: OCPOBL_00940 or OCPOBL_01780
   KEGG R04438; MetaNetX MNXR104758

Genes: OCPOBL_05405, OCPOBL_00940, OCPOBL_01780